One subsystem of SRR9219891.asm1 (Gibbons-Lab/2021_microbiome_course_data), a genome-scale metabolic model of an organism or community that the file does not name: 15 reactions and 15 genes.
The model file names no subsystems; reactions are grouped by the subsystem or pathway that their identifiers have in BiGG, VMH, KEGG or MetaCyc, so a group may be only a fragment of its pathway.

- ATP + Alpha-D-Ribose 5-phosphate <=> AMP + H+ + 5-Phospho-alpha-D-ribose 1-diphosphate in the cytosol. Phosphoribosylpyrophosphate synthetase (EC 2.7.6.1), encoded by k141_28_113 or k141_40_229. MetaNetX MNXR103215.
- ATP + 5-Phospho-alpha-D-ribose 1-diphosphate => Diphosphate + 1-(5-Phosphoribosyl)-ATP in the cytosol. ATP phosphoribosyltransferase (EC 2.4.2.17), encoded by k141_84_206. Rhea 18473, 18474; KEGG R01071; MetaNetX MNXR96132.
- H2O + 1-(5-Phosphoribosyl)-ATP => H+ + Diphosphate + 1-(5-Phosphoribosyl)-AMP in the cytosol. Phosphoribosyl-ATP pyrophosphatase (EC 3.6.1.31), encoded by k141_70_148 or k141_84_199 or k141_84_205. Rhea 22828, 22829; KEGG R04035; MetaNetX MNXR103155.
- H2O + 1-(5-Phosphoribosyl)-AMP => 1-(5-Phosphoribosyl)-5-[(5-phosphoribosylamino)methylideneamino]imidazole-4-carboxamide in the cytosol. Phosphoribosyl-AMP cyclohydrolase (EC 3.5.4.19), encoded by k141_84_199 or k141_84_205. Rhea 20049, 20050; KEGG R04037; MetaNetX MNXR103154.
- 1-(5-Phosphoribosyl)-5-[(5-phosphoribosylamino)methylideneamino]imidazole-4-carboxamide <=> 5-[(5-phospho-1-deoxyribulos-1-ylamino)methylideneamino]-1-(5-phosphoribosyl)imidazole-4-carboxamide in the cytosol. 1-(5-phosphoribosyl)-5-[(5-phosphoribosylamino)methylideneamino)imidazole-4-carboxamide isomerase (EC 5.3.1.16), encoded by k141_84_201. Rhea 15469, 15470; KEGG R04640; MetaNetX MNXR103169.
- L-Glutamine + 5-[(5-phospho-1-deoxyribulos-1-ylamino)methylideneamino]-1-(5-phosphoribosyl)imidazole-4-carboxamide => 5-Amino-1-(5-Phospho-D-ribosyl)imidazole-4-carboxamide + D-erythro-1-(Imidazol-4-yl)glycerol 3-phosphate + L-Glutamate + H+ in the cytosol. Imidazole-glycerol-3-phosphate synthase (EC 2.4.2.-, 4.1.3.-), encoded by k141_84_200 or k141_84_202 or (k141_84_200 and k141_84_202). Rhea 24793, 24794; KEGG R04558; MetaNetX MNXR100811.
- D-erythro-1-(Imidazol-4-yl)glycerol 3-phosphate => H2O + 3-(Imidazol-4-yl)-2-oxopropyl phosphate in the cytosol. Imidazoleglycerol-phosphate dehydratase (EC 4.2.1.19), encoded by k141_84_203. Rhea 11040, 11041; KEGG R03457; MetaNetX MNXR100813.
- L-Glutamate + 3-(Imidazol-4-yl)-2-oxopropyl phosphate => 2-Oxoglutarate + L-Histidinol phosphate in the cytosol. Histidinol-phosphate transaminase (EC 2.6.1.9), encoded by k141_52_135 or k141_60_137 or k141_61_16 or k141_84_202 or k141_84_204 or (k141_84_202 and k141_84_204). Rhea 23744, 23745; KEGG R03243; MetaNetX MNXR95852.
- H2O + L-Histidinol phosphate => L-Histidinol + Phosphate in the cytosol. Histidinol-phosphatase (EC 3.1.3.15), encoded by k141_60_267 or k141_84_203. Rhea 14465, 14466; KEGG R03013; MetaNetX MNXR100642.
- H2O + L-Histidinol + 2 Nicotinamide adenine dinucleotide => 3 H+ + L-Histidine + 2 Nicotinamide adenine dinucleotide - reduced in the cytosol. Histidinol dehydrogenase, cytosol (EC 1.1.1.23), encoded by k141_84_205. Rhea 20641, 20642; KEGG R01158; MetaNetX MNXR100587.
- L-Histidine => Ammonium + Urocanate in the cytosol. Histidase r (EC 4.3.1.3), no gene assigned. Rhea 21232, 21233; KEGG R01168; MetaNetX MNXR100639.
- H2O + Urocanate => 4-Imidazolone-5-propanoate in the cytosol. Urocanase (EC 4.2.1.49), no gene assigned. Rhea 13101, 13102; KEGG R02914; MetaNetX MNXR105150.
- H2O + L-Histidinol + 2 Nicotinamide adenine dinucleotide => 3 H+ + L-Histidine + 2 Nicotinamide adenine dinucleotide - reduced in the cytosol. Histidinol dehydrogenase (EC 1.1.1.23), encoded by k141_84_205. Rhea 20641, 20642; KEGG R01158; MetaNetX MNXR100587.
- L-Histidinol + Nicotinamide adenine dinucleotide <=> H+ + L-histidinal + Nicotinamide adenine dinucleotide - reduced in the cytosol. Histidinol dehydrogenase step (Histidinal forming), encoded by k141_84_205.
- H2O + L-histidinal + Nicotinamide adenine dinucleotide => 2 H+ + L-Histidine + Nicotinamide adenine dinucleotide - reduced in the cytosol. Histidinol dehydrogenase (histidine forming), encoded by k141_84_205.

Genes: k141_84_206, k141_84_205, k141_60_267, k141_84_203, k141_52_135, k141_60_137, k141_61_16, k141_84_202, k141_84_204, k141_84_200, k141_84_199, k141_70_148, k141_84_201, k141_28_113, k141_40_229

Subsystem: Histidine metabolism